KBase model GCF_000271665.2: Alternate Carbon Metabolism
Organism: Pelosinus fermentans JBW45
4 reactions and 8 genes.
The model file names no subsystems; reactions are grouped by the subsystem or pathway that their identifiers have in BiGG, VMH, KEGG or MetaCyc, so a group may be only a fragment of its pathway.

reaction | equation | compartment | EC | gene rule | PMID
Acetyl-CoA:maltose O-acetyltransferase | Acetyl-CoA + Maltose => CoA + Acetyl-maltose | cytosol | 2.3.1.79 | JBW_RS04970 | -
D-Mannitol-1-phosphate:NAD+ 5-oxidoreductase | NAD + D-mannitol-1-phosphate <=> NADH + H+ + D-fructose-6-phosphate | cytosol | 1.1.1.17 | JBW_RS17375 | -
Arbutin 6-phosphate glucohydrolase | H2O + Arbutin-6P <=> D-glucose-6-phosphate + Quinol | cytosol | 3.2.1.86 | JBW_RS01980 and JBW_RS22460 and JBW_RS21625 and JBW_RS00980 and JBW_RS22440 | -
Amylomaltase (maltohexaose) | Maltose + Maltohexaose <=> D-Glucose + Maltoheptaose | cytosol | 2.4.1.25 | JBW_RS02145 | -